Tyrosine metabolism in an organism or community that the file does not name
Subsystem of SR_BR_Cellulose (itsamit/BovineGut), a genome-scale metabolic model of an organism or community that the file does not name. It holds 7 reactions and 5 genes.
The model file names no subsystems; reactions are grouped by the subsystem or pathway that their identifiers have in BiGG, VMH, KEGG or MetaCyc, so a group may be only a fragment of its pathway.

1. S-Adenosyl-L-methionine:tyramine N-methyltransferase (rxn01717_c0sr), EC 2.1.1.27
   Tyramine + S-Adenosyl-L-methionine ⇌ S-Adenosyl-homocysteine + N-Methyltyramine + H+  (c0sr)
   Genes: fig|6666666.1104745.peg.2425

2. 3,4-Dihydroxyphenylethyleneglycol:NAD+ oxidoreductase (rxn03333_c0sr), EC 1.1.1.1
   3,4-Dihydroxyphenylethyleneglycol + NAD ⇌ 3,4-Dihydroxymandelaldehyde + NADH + H+  (c0sr)
   Genes: fig|6666666.1104745.peg.243

3. L tyrosine phenol lyase deaminating pyruvate forming (rxn00521_c0sr), EC 4.1.99.2
   H2O + L-Tyrosine → NH3 + Phenol + Pyruvate  (c0sr)
   Genes: unknown gene

4. L tyrosine carboxy lyase tyramine forming (rxn00529_c0br), EC 4.1.1.25, 4.1.1.28
   H+ + L-Tyrosine → Tyramine + CO2  (c0br)
   Genes: fig|6666666.1104739.peg.1152

5. 3 4 Dihydroxy L phenylalanine carboxy lyase (rxn01499_c0br), EC 4.1.1.25, 4.1.1.28
   L-Dopa + H+ ⇌ Dopamine + CO2  (c0br)
   Genes: fig|6666666.1104739.peg.1152

6. 5-Oxopent-3-ene-1,2,5-tricarboxylate carboxy-lyase (rxn03041_c0br), EC 4.1.1.68
   H+ + 5-Carboxy-2-oxohept-3-enedioate → 2-Hydroxyhepta-2,4-dienedioate + CO2  (c0br)
   Genes: fig|6666666.1104739.peg.1317

7. 3,4-Dihydroxyphenylethyleneglycol:NAD+ oxidoreductase (rxn03333_c0br), EC 1.1.1.1
   3,4-Dihydroxyphenylethyleneglycol + NAD ⇌ 3,4-Dihydroxymandelaldehyde + NADH + H+  (c0br)
   Genes: fig|6666666.1104739.peg.953

Genes: fig|6666666.1104745.peg.2425, fig|6666666.1104745.peg.243, fig|6666666.1104739.peg.1152, fig|6666666.1104739.peg.1317, fig|6666666.1104739.peg.953